One subsystem of AGORA 1.03 Clostridium spiroforme DSM 1552, a genome-scale metabolic model of Clostridium spiroforme DSM 1552: 12 reactions and 11 genes.

1. S-adenosylhomocysteine nucleosidase reversible, EC 3.2.2.9
   S-Adenosyl-L-homocysteine + H2O ⇌ Adenine + S-Ribosyl-L-homocysteine  (cytosol)
   Genes: 428126.7.peg.1130 or 428126.7.peg.579

2. S-ribosylhomocysteine cleavage enzyme, EC 4.4.1.21
   S-Ribosyl-L-homocysteine → 4,5-dihydroxy-2,3-pentanedione + L-homocysteine  (cytosol)
   Genes: 428126.7.peg.292

3. O-Acetyl-L-homoserine acetate-lyase
   O-Acetyl-L-homoserine + Reduced thioredoxin + thiosulfate(2-) ⇌ acetate + H+ + L-homocysteine + Sulfite + Oxidized thioredoxin  (cytosol)
   Genes: 428126.7.peg.1556

4. cysteine synthase (Thiosulfate)
   O-Acetyl-L-serine + Reduced thioredoxin + thiosulfate(2-) ⇌ acetate + L-cysteine + H+ + Sulfite + Oxidized thioredoxin  (cytosol)
   Genes: 428126.7.peg.1551

5. Methionine Synthase, EC 2.1.1.13
   5-Methyltetrahydrofolate + L-homocysteine → H+ + L-methionine + 5,6,7,8-Tetrahydrofolate  (cytosol)
   Genes: 428126.7.peg.52

6. Methionine Adenosyltransferase, EC 2.5.1.6
   ATP + H2O + L-methionine → S-Adenosyl-L-methionine + phosphate + Diphosphate  (cytosol)
   Genes: 428126.7.peg.197

7. O-acetylhomoserine (thiol)-lyase, EC 2.5.1.49
   O-Acetyl-L-homoserine + Hydrogen sulfide → acetate + H+ + L-homocysteine  (cytosol)
   Genes: 428126.7.peg.1556

8. homoserine O-succinyltransferase, EC 2.3.1.46
   L-homoserine + Succinyl-CoA → CoA + O-Succinyl-L-homoserine  (cytosol)
   Genes: 428126.7.peg.1542

9. O-succinylhomoserine lyase (H2S), irreversible, EC 2.5.1.-, 2.5.1.48
   Hydrogen sulfide + O-Succinyl-L-homoserine → H+ + L-homocysteine + Succinate  (cytosol)
   Genes: 428126.7.peg.1556

10. Serine acetyltransferase (EC 2.3.1.30)
   Acetyl-CoA + L-serine → O-Acetyl-L-serine + CoA  (cytosol)
   Genes: 428126.7.peg.1685 or 428126.7.peg.398

11. cysteine synthase, EC 2.5.1.47, 2.5.1.65
   O-Acetyl-L-serine + Hydrogen sulfide → acetate + L-cysteine + H+  (cytosol)
   Genes: 428126.7.peg.1551

12. L-Serine Ammonia-Lyase Ec:4.3.1.17
   L-serine → Ammonium + pyruvate  (cytosol)
   Genes: 428126.7.peg.699

Genes: 428126.7.peg.1130, 428126.7.peg.579, 428126.7.peg.1556, 428126.7.peg.1551, 428126.7.peg.1542, 428126.7.peg.197, 428126.7.peg.52, 428126.7.peg.292, 428126.7.peg.1685, 428126.7.peg.398, 428126.7.peg.699

Subsystem: Methionine and cysteine metabolism